L-methionine biosynthesis II (plants) in an organism or community that the file does not name
Subsystem of output_pathwaytools_CFT073 (PaulineGHG/aucomana), a genome-scale metabolic model of an organism or community that the file does not name. It holds 6 reactions and 5 genes.

1. Homoserine kinase
   L-homoserine + ATP -> H+ + O-phospho-L-homoserine + ADP  (cytosol)
   Genes: c0004

2. Cystathionine gamma-synthase
   L-cysteine + O-phospho-L-homoserine -> L-cystathionine + phosphate  (cytosol)
   Genes: c4892

3. Cystathionine beta-lyase
   L-cystathionine -> 2-aminoprop-2-enoate + L-homocysteine  (cytosol)
   Genes: (c3742) or (c3407)

4. RXN-15124
   2-aminoprop-2-enoate -> 2-iminopropanoate  (cytosol)

5. RXN-15127
   2-iminopropanoate + H2O -> pyruvate + ammonium  (cytosol)

6. 5-methyltetrahydropteroyltriglutamate-- homocysteine methyltransferase
   5-methyltetrahydropteroyl tri-L-glutamate + L-homocysteine -> tetrahydropteroyl tri-L-glutamate + L-methionine  (cytosol)
   Genes: c4751